One subsystem of AGORA2 Veillonellaceae nov ERR2221308, a genome-scale metabolic model of Veillonellaceae nov ERR2221308, version 2.01: 4 reactions and 3 genes.

reaction | equation | compartment | EC | gene rule | PMID
Dimethylallyltranstransferase | Dimethylallyl diphosphate + Isopentenyl diphosphate → Geranyl diphosphate + Diphosphate | cytosol | 2.5.1.1 | unknown genes and ERR2221308.contigs.RAST.CDS.1563 | -
Geranyltranstransferase | Geranyl diphosphate + Isopentenyl diphosphate → Farnesyl diphosphate + Diphosphate | cytosol | 2.5.1.10 | ERR2221308.contigs.RAST.CDS.1563 and unknown genes | -
Farnesyltranstransferase | Farnesyl diphosphate + Isopentenyl diphosphate → 2-trans,6-trans,10-trans-geranylgeranyl diphosphate(3-) + Diphosphate | cytosol | 2.5.1.29 | ERR2221308.contigs.RAST.CDS.655 | -
Farnesyltranstransferase (Trans, Trans, Cis-Geranylgeranyl Diphosphate-Generating) | Farnesyl diphosphate + Isopentenyl diphosphate → Diphosphate + trans,trans,cis-Geranylgeranyl diphosphate | cytosol | 2.5.1.- | ERR2221308.contigs.RAST.CDS.867 | -

Subsystem: Cholesterol metabolism